One subsystem of Tropheryma_whipplei_TW08/27_SEED_model (emmamglass/reconstructor), a genome-scale metabolic model of Tropheryma whipplei TW08/27: 12 reactions and 7 genes.
The model file names no subsystems; reactions are grouped by the subsystem or pathway that their identifiers have in BiGG, VMH, KEGG or MetaCyc, so a group may be only a fragment of its pathway.

1. 2 amino 4 hydroxy 6 D erythro 1 2 3 trihydroxypropyl 7 8 dihydropteridine glycolaldehyde lyase, EC 4.1.2.25
   Dihydroneopterin ⇌ Glycolaldehyde + 6-hydroxymethyl dihydropterin  (cytosol_0)
   Genes: fig|218496.4.peg.233

2. ATP 2 amino 4 hydroxy 6 hydroxymethyl 7 8 dihydropteridine 6 pyrophosphotransferase, EC 2.7.6.3
   ATP + 6-hydroxymethyl dihydropterin ⇌ AMP + H+ + 2-Amino-4-hydroxy-6-hydroxymethyl-7-8-dihydropteridinediphosphate  (cytosol_0)
   Genes: fig|218496.4.peg.233

3. 2 amino 4 hydroxy 6 hydroxymethyl 7 8 dihydropteridine diphosphate 4 aminobenzoate 2 amino 4 hydroxydihydropteridine 6 methenyltransferase, EC 2.5.1.15
   ABEE + 2-Amino-4-hydroxy-6-hydroxymethyl-7-8-dihydropteridinediphosphate → PPi + H+ + Dihydropteroate  (cytosol_0)
   Genes: fig|218496.4.peg.233 or fig|218496.4.peg.253

4. 2 amino 4 hydroxy 6 hydroxymethyl 7 8 dihydropteridine 4 aminobenzoate 2 amino 4 hydroxydihydropteridine 6 methenyltransferase, EC 2.5.1.15
   ABEE + 6-hydroxymethyl dihydropterin ⇌ H2O + Dihydropteroate  (cytosol_0)
   Genes: fig|218496.4.peg.233 or fig|218496.4.peg.253

5. 7,8-dihydropteroate:L-glutamate ligase (ADP-forming), EC 6.3.2.12, 6.3.2.17
   ATP + L-Glutamate + Dihydropteroate → ADP + Phosphate + H+ + Dihydrofolate  (cytosol_0)
   Genes: fig|218496.4.peg.351 and fig|218496.4.peg.351

6. chorismate:L-glutamine aminotransferase, EC 2.6.1.85
   L-Glutamine + Chorismate ⇌ L-Glutamate + ADC  (cytosol_0)
   Genes: fig|218496.4.peg.13 or fig|218496.4.peg.449

7. Tetrahydrofolate:L-glutamate gamma-ligase (ADP-forming), EC 6.3.2.17
   ATP + L-Glutamate + Tetrahydrofolate → ADP + Phosphate + H+ + THF-L-glutamate  (cytosol_0)
   Genes: fig|218496.4.peg.351 and fig|218496.4.peg.351

8. 4-amino-4-deoxychorismate pyruvate-lyase, EC 4.1.3.38
   ADC → Pyruvate + H+ + ABEE  (cytosol_0)
   Genes: fig|218496.4.peg.288

9. GTP 8 9 hydrolase, EC 3.5.4.16
   H2O + GTP → Formamidopyrimidine nucleoside triphosphate  (cytosol_0)
   Genes: fig|218496.4.peg.232

10. formamidopyrimidine nucleoside triphosphate amidohydrolase, EC 3.5.4.16
   H2O + Formamidopyrimidine nucleoside triphosphate ⇌ Formate + H+ + 2,5-Diaminopyrimidine nucleoside triphosphate  (cytosol_0)
   Genes: fig|218496.4.peg.232

11. 2 5 Diaminopyrimidine nucleoside triphosphate mutase, EC 3.5.4.16
   2,5-Diaminopyrimidine nucleoside triphosphate ⇌ 2,5-Diamino-6-(5'-triphosphoryl-3',4'-trihydroxy-2'-oxopentyl)- amino-4-oxopyrimidine  (cytosol_0)
   Genes: fig|218496.4.peg.232

12. 2 Amino 4 hydroxy 6 erythro 1 2 3 trihydroxypropyl dihydropteridine triphosphate hydrolase, EC 3.5.4.16
   2,5-Diamino-6-(5'-triphosphoryl-3',4'-trihydroxy-2'-oxopentyl)- amino-4-oxopyrimidine → H2O + 7,8-Dihydroneopterin 3'-triphosphate  (cytosol_0)
   Genes: fig|218496.4.peg.232

Subsystem: Folate biosynthesis